Purine metabolism in an organism or community that the file does not name
Subsystem of iCTH775 (maranasgroup/iCTH669), a genome-scale metabolic model of an organism or community that the file does not name. It holds 6 reactions and 8 genes.
The model file names no subsystems; reactions are grouped by the subsystem or pathway that their identifiers have in BiGG, VMH, KEGG or MetaCyc, so a group may be only a fragment of its pathway.

1. AMP phosphoribohydrolase, EC 3.2.2.4
   Adenine_c + ribose 5 phosphate c -> AMP_c + H2O_c  (cytosol)
   Genes: GenBank_adenine_phosphoribosyltransferase

2. Guanine deaminase, EC 3.5.4.3
   Guanine_c + H2O_c + H plus c <-> NH3_c + xanthine  (cytosol)
   Genes: GenBank_CMP_dCMP_deaminase_zinc__binding_protein_2515

3. ATP:IDP phosphotransferase, mitochondria, EC 2.7.4.6
   ATP_c + IDP_c -> ADP_c + ITP_c  (cytosol)
   Genes: GenBank_Nucleoside__diphosphate_kinase

4. 1-(5-phospho-D-ribosyl)-5-amino-4-imidazolecarboxylate carboxy-lyase, EC 4.1.1.21
   AIR_c + CO2_c -> 5 Phosphoribosyl 4 carboxy 5 aminoimidazole c + H plus c  (cytosol)
   Genes: CLO1313_RS09365_CDS_1 [CLO1313_RS09365] or CLO1313_RS05140_CDS_1 [CLO1313_RS05140]

5. Adenine phosphoribosyltransferase, EC 2.4.2.7
   AICAR_c + H plus c + PPi_c <-> 5-Amino-4-imidazolecarboxyamide + 5-Phospho-alpha-D-ribose 1-diphosphate  (cytosol)
   Genes: CLO1313_RS04660_CDS_1 [CLO1313_RS04660] or CLO1313_RS04650_CDS_1 [CLO1313_RS04650]

6. GMP:diphosphate 5-phospho-alpha-D-ribosyltransferase, EC 2.4.2.7, 2.4.2.8, 2.4.2.22
   Guanine_c + 5-Phospho-alpha-D-ribose 1-diphosphate -> GMP_c + H plus c + PPi_c  (cytosol)
   Genes: CLO1313_RS14875_CDS_1 [CLO1313_RS14875] or CLO1313_RS04650_CDS_1 [CLO1313_RS04650]